JX_bin_27_pep (JianfengLiu1/Biohydrogen_GEMs_iMeta): Intracellular demand
Organism: an organism or community that the file does not name
1 reaction.
The model file names no subsystems; reactions are grouped by the subsystem or pathway that their identifiers have in BiGG, VMH, KEGG or MetaCyc, so a group may be only a fragment of its pathway.

Boundary reactions, cytosol, leaves the system: 4-Hydroxy-benzyl alcohol.